SRR9206142.asm1 (Gibbons-Lab/2021_microbiome_course_data), a genome-scale metabolic model of an organism or community that the file does not name: subsystems with one or two reactions
The model file names no subsystems; reactions are grouped by the subsystem or pathway that their identifiers have in BiGG, VMH, KEGG or MetaCyc, so a group may be only a fragment of its pathway.

- H+ + L-Lactaldehyde + NADPH ⇌ 1,3-Propanediol + NADP+ in the cytosol. 1,3-propanediol dehydrogenase, encoded by k141_2284_31.
Subsystem: Alternate Carbon

- 2-Dehydropantoate ⇌ 3-Methyl-2-oxobutanoate + Formaldehyde in the cytosol. 2-dehydropantoate formaldehyde-lyase (3-methyl-2-oxobutanoate-forming) (EC 2.1.2.11, 4.1.2.12), encoded by k141_790_86.
- Beta-Alanine + ATP + (R)-Pantoate → AMP + H+ + (R)-Pantothenate + Diphosphate in the cytosol. Pantoate---beta-alanine ligase (EC 6.3.2.1), encoded by k141_2962_33.
Subsystem: Pantothenate and CoA biosynthesis

- 2-Oxoglutarate + H+ + Isochorismate ⇌ 2-Succinyl-6-hydroxy-2,4-cyclohexadiene-1-carboxylate + CO2 + Pyruvate in the cytosol. 2 succinyl 6 hydroxy 2 4 cyclohexadiene 1 carboxylate synthase (EC 2.2.1.9, 2.5.1.64, 4.1.1.71, 4.1.3.-, 4.2.99.20), encoded by k141_889_79.
- All-trans-Heptaprenyl diphosphate + Isopentenyl diphosphate → All-trans-Octaprenyl diphosphate + Diphosphate in the cytosol. R05611, encoded by k141_884_11.
Subsystem: Ubiquinone and other terpenoid-quinone biosynthesis

- CoA + 3-Oxoadipyl-CoA → Acetyl-CoA + Succinyl-CoA in the cytosol. 3-oxoadipyl-CoA thiolase (EC 2.3.1.16, 2.3.1.174), no gene assigned.
- 4-Carboxymuconolactone + H+ → 5-Oxo-4,5-dihydrofuran-2-acetate + CO2 in the cytosol. 4 carboxymuconolactone decarboxylase (EC 4.1.1.44), encoded by k141_1559_32.
Subsystem: Benzoate degradation

- 4-Aminobutanal + H2O + NADP+ ⇌ 4-Aminobutanoate + 2 H+ + NADPH in the cytosol. 4-Aminobutyraldehyde:NAD+ oxidoreductase (EC 1.2.1.3), encoded by k141_1635_13.
Subsystem: Urea cycle and metabolism of amino groups

- Alpha-L-Arabinan (3 subunits) + 2 H2O → 3 L-Arabinose in the extracellular space. Alpha-N-arabinofuranosidase, encoded by k141_2119_13.
- L-Arabinose + H+ + NADPH → L Arabinitol + NADP+ in the cytosol. Arabinose reductase (EC 1.1.1.2, 1.1.1.21), encoded by k141_3068_35.
Subsystem: Pentose and glucuronate interconversions

- 2-(alpha-Hydroxyethyl)thiamine diphosphate + Pyruvate → (S)-2-Acetolactate + Thiamine diphosphate in the cytosol. Acetolactate synthase (step 2), encoded by k141_1726_12 or k141_1839_28.
Subsystem: Amino acid metabolism: Valine, Leucine and Isoleucine biosynthesis

- R Acetoin + CoA + NAD+ → Acetaldehyde + Acetyl-CoA + H+ + NADH in the cytosol. Acetoin dehydrogenase, encoded by k141_1839_28 and k141_2347_75.
Subsystem: Alternate Carbon, Butanediol Metabolism

- Adenosyl cobinamide + H2O ⇌ Adenosyl-cobyric acid + 1-Aminopropan-2-ol in the cytosol. MNXR85327 (EC 3.5.1.90), no gene assigned.
Subsystem: Vitamins & Cofactor Biosynthesis

- 2-Aminoethylphosphonate + Pyruvate → Phosphonoacetaldehyde + L-Alanine + H+ in the cytosol. 2 aminoethylphosphonate pyruvate transaminase (EC 2.6.1.37), encoded by k141_1964_44.
- Phosphonoacetaldehyde + H2O → Acetaldehyde + Phosphate in the cytosol. Phosphonoacetaldehyde hydrolase (EC 3.11.1.1), encoded by k141_1631_54 or k141_1964_43 or k141_1964_44.
Subsystem: aminophosphonate metabolism

- 2-Aminoethylphosphonate + Pyruvate ⇌ L-Alanine + Phosphonoacetaldehyde + H+ in the cytosol. 2 aminoethylphosphonate pyruvate transaminase, encoded by k141_1964_44.
- H2O + Phosphonoacetaldehyde → Acetaldehyde + Phosphate in the cytosol. Phosphonoacetaldehyde hydrolase, encoded by k141_1964_43.
Subsystem: Phosphonate and phosphinate metabolism

- 5-amino-1-(5-phospho-D-ribosyl)imidazole + H2O → 4-Amino-5-hydroxymethyl-2-methylpyrimidine + Glycolaldehyde + 0.5 O2 + Phosphate in the cytosol. 4 amino 5 hydroxymethyl 2 methylpyrimidine synthetase, encoded by k141_2921_11.
- Dethiobiotin + 2 Sulfur → Biotin + Hydrogen sulfide in the cytosol. Biotin synthase (EC 2.8.1.6), encoded by k141_1559_94.
Subsystem: Coenzymes and prosthetic groups

- O Acetyl L homoserine + Hydrogen sulfide → Acetate + L-Homocysteine + H+ in the cytosol. O-aceytlhomoserine thiol lyase, encoded by k141_1835_51.
Subsystem: Amino acid metabolism: Cysteine and Methionine metabolism

- 5-amino-1-(5-phospho-D-ribosyl)imidazole + ATP + CO2 + H2O → 5-amino-1-(5-phospho-D-ribosyl)imidazole-4-carboxylate + ADP + 2 H+ + Phosphate in the cytosol. Phosphoribosylaminoimidazole carboxylase  ATP dependent, encoded by k141_2365_55.
- ATP + Glycine + 5-Phospho-beta-D-ribosylamine ⇌ ADP + N1-(5-Phospho-D-ribosyl)glycinamide + H+ + Phosphate in the cytosol. Phosphoribosylamine---glycine ligase (EC 6.3.4.13), encoded by k141_884_20.
Subsystem: Purine metabolism (De novo)

- 5-amino-1-(5-phospho-D-ribosyl)imidazole + CO2 ⇌ 5-amino-1-(5-phospho-D-ribosyl)imidazole-4-carboxylate + H+ in the cytosol. Phosphoribosylaminoimidazole carboxylase (EC 4.1.1.21), encoded by k141_2365_55 or (k141_2365_55 and k141_790_46).
Subsystem: IMP Biosynthesis

- D-Glyceraldehyde + H+ + NADPH ⇌ Glycerol + NADP+ in the cytosol. Alcohol dehydrogenase  glycerol  NADP (EC 1.1.1.2, 1.1.1.21, 1.1.1.372, 1.1.1.72), encoded by k141_1014_112 or k141_2407_124 or k141_3068_35.
- D-Glyceraldehyde + H2O + NAD+ → (R)-Glycerate + 2 H+ + NADH in the cytosol. D-Glyceraldehyde dehydrogenase (EC 1.2.1.3), encoded by k141_1635_13.
Subsystem: Glycerolipid metabolism

- H+ + NADH + Propanal ⇌ NAD+ + 1-Propanol in the cytosol. Alcohol dehydrogenase Propanal (EC 1.1.1.1, 1.1.1.2, 1.1.1.202, 1.1.1.21, 1.1.1.51), encoded by k141_2407_124 or k141_318_34.
Subsystem: 1 2 Propanediol Catabolism

- H2O + Indole 3 acetaldehyde + NAD+ → 2 H+ + Indole 3 acetate + NADH in the cytosol. Aldehyde dehydrogenase (indole-3-acetaldehyde, NAD) (EC 1.2.1.3), encoded by k141_1635_13.
- 2-Oxoglutarate + L-Tryptophan ⇌ L-Glutamate + Indolepyruvate in the cytosol. Tryptophan transaminase (EC 2.6.1.27), encoded by k141_1002_59 or k141_1835_31 or k141_1835_59 or k141_2407_186.
Subsystem: Tryptophan metabolism

- H2O + (S)-Methylmalonate semialdehyde + NAD+ ⇌ 2 H+ + Methylmalonate + NADH in the cytosol. ALDH_1, no gene assigned.
- Glutaryl-CoA mitochondria ⇌ Crotonoyl-CoA + CO2 + H+ in the cytosol. GCDH, no gene assigned.
Subsystem: Lysine degradation

- Chorismate + Ammonium → Anthranilate + H2O + H+ + Pyruvate in the cytosol. Anthranilate synthase 2 (EC 4.1.3.27), encoded by k141_2284_34 or k141_2284_35 or (k141_2284_34 and k141_2284_35).
- NADP+ + Quinate ⇌ 3-Dehydroquinate + H+ + NADPH in the cytosol. Quinate dehydrogenase  NADP, encoded by k141_1109_9.
Subsystem: Phenylalanine, tyrosine and tryptophan biosynthesis

- L-Carnosine + H2O → Beta-Alanine + L-Histidine in the cytosol. Nalpha-(beta-alanyl)-L-histidine hydrolase IR, encoded by k141_1207_119.
- Beta-Alanine + Pyruvate ⇌ L-Alanine + Malonate semialdehyde in the cytosol. B alanine pyruvate aminotransferase (EC 2.6.1.18), encoded by k141_1559_94.
Subsystem: beta-Alanine metabolism

- L-Arginine + H2O → Ornithine + Urea in the cytosol. Arginase (EC 3.5.3.1), encoded by k141_1828_21.
Subsystem: Urea cycle/amino group metabolism

- L-Aspartate + H+ → L-Alanine + CO2 in the cytosol. Aspartate 4-decarboxylase (EC 4.1.1.12), encoded by k141_1819_13.
Subsystem: Alanine, aspartate and glutamate metabolism

- L-Aspartate 4-semialdehyde + H2O + NADP+ → L-Aspartate + 2 H+ + NADPH in the cytosol. L aspartate semialdehyde dehydrogenase  NADP, encoded by k141_1635_13.
Subsystem: Alternate Carbon and Nitrogen source, Ectoine Metabolism

- Cellobiose + H2O → 2 D-Glucose in the periplasm. Beta glucosidase  periplasmic, encoded by k141_2318_138.
Subsystem: Cell Envelope Biosynthesis, Cellulose Metabolism

- 3-Ureidoisobutyrate + H2O + 2 H+ → L-3-Amino-isobutanoate + CO2 + Ammonium in the cytosol. Beta ureidopropionase, no gene assigned.
Subsystem: Alternate Carbon and Nitrogen source, Nucleotide Metabolism

- 2 Hydrogen peroxide → 2 H2O + O2 in the cytosol. Catalase (EC 1.11.1.21, 1.11.1.6), encoded by k141_1964_95.
- 2 H+ + 2 Superoxide anion → Hydrogen peroxide + O2 in the cytosol. Superoxide dismutase (EC 1.15.1.1), encoded by k141_2921_6.
Subsystem: ROS Detoxification

- Choline + FAD → Betaine aldehyde + FADH2 in the cytosol. Choline dehydrogenase  FAD dependent (EC 1.1.99.1), encoded by k141_2407_124.
Subsystem: Other function

- FAD + H2O + D-Methionine → 2-keto-4-methylthiobutyrate + FADH2 + Ammonium in the cytosol. D Amino acid dehydrogenase  D met, no gene assigned.
Subsystem: Alternate Carbon and Nitrogen source, D Amino acids Metabolism

- NADH + Orotate + H+ → (S)-Dihydroorotate + NAD+ in the cytosol. Dihydoorotic acid dehydrogenase (EC 1.3.1.14), encoded by k141_274_28.
Subsystem: Pyrimidine Biosynthesis

- 2,5-diketo-D-gluconate + H+ + NADPH → 2-Dehydro-D-gluconate + NADP+ in the cytosol. 2 5 diketo D gluconate reductase, encoded by k141_3068_35.
- 2 5 Dioxopentanoate + H2O + NADP+ ⇌ 2-Oxoglutarate + 2 H+ + NADPH in the cytosol. Ketoglutarate semialdehyde dehydrogenase, no gene assigned.
Subsystem: Alternate Carbon, Ascorbate and Aldarate Metabolism

- 2,3-diketo-5-methylthio-1-phosphopentane + H2O → 1,2-Dihydroxy-5-(methylthio)pent-1-en-3-one + Phosphate in the cytosol. Enolase-phosphatase E1 (EC 3.1.3.77), no gene assigned.
Subsystem: Methionine Salvage

- FADH2 + Menaquinone 8 → FAD + Menaquinol 8 in the cytosol. Menaquinone:FAD oxidoreductase, encoded by k141_1207_277 or (k141_1207_276 and k141_1207_277).
Subsystem: Energy Metabolism

- Formate + NAD+ → CO2 + NADH in the cytosol. Formate dehydrogenase (EC 1.2.1.2), encoded by k141_889_117 or k141_938_105.
Subsystem: Methane metabolism

- Flavin mononucleotide reduced C17H21N4O9P + Hexanesulfonate + O2 → FMN C17H19N4O9P + H2O + H+ + Hexanal + Sulfite in the cytosol. FMN dependent monooxygenase  hexanesulfonate, no gene assigned.
- Flavin mononucleotide reduced C17H21N4O9P + O2 + Taurine → Aminoacetaldehyde C2H5NO + FMN C17H19N4O9P + H2O + H+ + Sulfite in the cytosol. FMN dependent monooxygenase  taurine, no gene assigned.
Subsystem: Phosphate and sulfur

- 2 Reduced ferredoxin + H+ + NADP+ ⇌ 2 Oxidized ferredoxin + NADPH in the cytosol. Ferredoxin---NADP+ reductase (EC 1.18.1.2), encoded by k141_2284_50.
- H+ + NADPH + 0.5 O2 → H2O + NADP+ in the cytosol. Mehler reaction (EC 1.6.3.2), encoded by k141_1459_60.
Subsystem: Photosynthesis

- Farnesyl diphosphate + Isopentenyl diphosphate → Geranylgeranyl diphosphate + Diphosphate in the cytosol. Farnesyltranstransferase (EC 2.5.1.29), encoded by k141_2407_180 or k141_2942_8 or k141_884_11.
- Acetoacetyl-CoA + Acetyl-CoA + H2O → CoA + H+ + Hydroxymethylglutaryl CoA in the cytosol. Hydroxymethylglutaryl CoA synthase (EC 2.3.3.10), no gene assigned.
Subsystem: Cholesterol metabolism

- Adenosyl cobinamide + GTP ⇌ Adenosyl cobinamide phosphate + GDP + H+ in the cytosol. GDOCBIK, no gene assigned.
Subsystem: Vitamin B12 and protoheme metabolism

- Beta-1,3/1,4-glucan (Barley, n=4, Glc beta1->3,4 Glc) + 3 H2O → 4 D-Glucose in the cytosol. Glucan hydrolysis by beta-1,4- and beta-1,3 glucosidase, encoded by k141_2225_28 or k141_2318_137.
- Beta-1,3/1,4-glucan (Barley, n=6, Glc beta1->3,4 Glc) + 5 H2O → 6 D-Glucose in the cytosol. Glucan hydrolysis by beta-1,4- and beta-1,3 glucosidase, encoded by k141_2225_28 or k141_2318_137.
Subsystem: Glucan Metabolism

- Glyoxylate + H+ + NADH + Ammonium → Glycine + H2O + NAD+ in the cytosol. Gylcine dehydrogenase (deamidating), encoded by k141_1207_13.
Subsystem: Photorespiration/Glyoxylate Degredation

- (R)-S-Lactoylglutathione ⇌ Reduced glutathione + Methylglyoxal in the cytosol. Glyoxalase I; Ni-dependent (EC 4.4.1.5), encoded by k141_1207_35.
Subsystem: Calvin cycle/Pentose phosphate pathway

- 2 Reduced glutathione + Hydrogen peroxide → Oxidized glutathione + 2 H2O in the extracellular space. Glutathione peroxidase (EC 1.11.1.9), encoded by k141_931_19.
- 2 Reduced glutathione + Hydrogen peroxide → Oxidized glutathione + 2 H2O in the cytosol. Glutathione peridoxase (EC 1.11.1.9), encoded by k141_2225_82 or k141_931_19.
Subsystem: Glutathione metabolism

- H+ + NADPH ⇌ Hydrogen + NADP+ in the cytosol. Bidirectional [NiFe] Hydrogenase (EC 1.12.1.3, 1.12.1.5), encoded by k141_889_115 and k141_889_117.
Subsystem: Hydrogen production

- 2 H+ + Hydroxylamine + NADH ⇌ H2O + NAD+ + Ammonium in the cytosol. Hydroxylamine reductase (EC 1.7.1.10, 1.7.99.1), encoded by k141_790_96.
- Nitrate + Reduced thioredoxin → H2O + Nitrite + Oxidized thioredoxin in the cytosol. NTRARz, encoded by k141_2225_82.
Subsystem: Nitrite metabolism

- All trans Hexaprenyl diphosphate + Isopentenyl diphosphate → All-trans-Heptaprenyl diphosphate + Diphosphate in the cytosol. Trans-hexaprenyltranstransferase (EC 2.5.1.-), encoded by k141_884_11.
Subsystem: Teichoic acid biosynthesis

- 2-Hydroxyhepta-2-4-dienedioate ⇌ 2-Oxohept-3-ene-1,7-dioate in the cytosol. 2-hydroxyhepta-2,4-diene-1,7-dioate isomerase, encoded by k141_1002_16.
- 2-Oxohept-3-ene-1,7-dioate + H2O → 2,4-Dihydroxyhept-2-enedioate in the cytosol. 2-oxo-hept-3-ene-1,7-dioate hydratase (EC 4.2.1.-), no gene assigned.
Subsystem: Tyrosine metabolism

- Mercaptopyruvate + Sulfite → Pyruvate + Thiosulfate in the cytosol. 3-Mercaptopyruvate:Cyanide Sulfurtransferase, no gene assigned.
Subsystem: Sulfite metabolism

- Isocitrate + NAD+ ⇌ 2-Oxoglutarate + CO2 + NADH in the cytosol. Isocitrate dehydrogenase (NAD) (EC 1.1.1.286, 1.1.1.41), encoded by k141_1726_5.
Subsystem: Citrate cycle (TCA cycle)

- Acetyl-CoA + 20 H+ + 7 Malonyl CoA + 14 NADPH → 7 CO2 + 8 CoA + 6 H2O + Hexadecanoate (n-C16:0) + 14 NADP+ in the cytosol. B-ketoacyl synthetase (palmitate, n-C16:0) (EC 2.3.1.41, 2.3.1.85), encoded by (k141_232_3 and k141_3037_66) or (k141_1014_99 and k141_2407_110 and k141_3037_66) or (k141_1014_99 and k141_232_3 and k141_2407_110 and k141_3037_66 and k141_398_10).
Subsystem: Fatty acid elongation

- H+ [extracellular space] + Potassium [cytosol] → H+ [cytosol] + Potassium [extracellular space]. Potassium transport out via proton antiport, encoded by k141_1990_15.
- Zinc [extracellular space] → Zinc [cytosol]. Cation Diffusion Facilitator (Cdf) Tcdb:2.A.4.2.3, encoded by k141_182_13 or k141_2320_17 or k141_3053_12 or k141_889_20.
Subsystem: Channel-type facilitator

- 2-Oxoglutarate + L-Lysine ⇌ L 2 Aminoadipate 6 semialdehyde + L-Glutamate in the cytosol. R00457, no gene assigned.
Subsystem: L-alpha-aminoadipic acid (L-AAA) biosynthesis

- H2O + Laminaribiose → 2 D-Glucose in the cytosol. Laminaribiase, encoded by k141_2225_28 or k141_2318_137.
Subsystem: Laminarine Metabolism

- ATP + (R)-3-Hydroxybutanoate + 2 L-Lysine + 2 NADP+ + 3.5 O2 + Octanoyl-CoA (n-C8:0CoA) + Salicylate + L-Serine → ADP + Carboxymycobactin T (R=8 carbon, final carbon is carboxyl group) + CO2 + CoA + 5 H2O + 2 H+ + 2 NADPH + Phosphate in the cytosol. MCBTS3, encoded by k141_1014_99.
Subsystem: Membrane Metabolism

- 2-C-methyl-D-erythritol 4-phosphate + CTP + H+ → 4-(cytidine 5'-diphospho)-2-C-methyl-D-erythritol + Diphosphate in the cytosol. 2-C-methyl-D-erythritol 4-phosphate cytidylyltransferase, encoded by k141_1002_47.
Subsystem: Cofactor and Prosthetic Group Biosynthesis, Terpenoid backbone biosynthesis

- H2O + 1D-myo-Inositol 1-phosphate → Myo-Inositol + Phosphate in the cytosol. Myo-inositol 1-phosphatase, encoded by k141_2119_79.
- Phosphoenolpyruvate + UDP-N-acetyl-D-glucosamine → Phosphate + UDP-N-acetyl-3-O-(1-carboxyvinyl)-D-glucosamine in the cytosol. UDP-N-acetylglucosamine 1-carboxyvinyltransferase, encoded by k141_1964_36.
Subsystem: Cell Wall/Membrane/Envelope Metabolism

- 2 H+ + 5,10-Methylenetetrahydrofolate + NADPH → 5-Methyltetrahydrofolate + NADP+ in the cytosol. 5, 10 methylenetetrahydrofolate reductase NADPH (EC 1.5.1.20), encoded by k141_2407_65 or k141_860_12.
Subsystem: Cofactor biosynthesis: Folate biosynthesis

- 3 H+ [cytosol] + Menaquinone 6 [cytosol] + NADPH [cytosol] → 2 H+ [extracellular space] + Menaquinol 6 [cytosol] + NADP+ [cytosol]. NDH 1, encoded by k141_1066_2 and k141_1990_13 and k141_1990_14 and k141_1990_15 and k141_1990_19 and k141_1990_21 and k141_1990_22 and k141_889_116.
Subsystem: Respiratory chain

- H+ + Ammonia ⇌ Ammonium in the cytosol. Ammomnium proton dissociation, spontaneous (no gene).
Subsystem: Other

- ATP + H2O → ADP + H+ + Phosphate in the cytosol. Nucleoside-triphosphatase (ATP) (EC 3.6.1.15, 3.6.1.3, 3.6.1.5, 3.6.1.8, 3.6.3.1, 3.6.3.10, 3.6.3.11, 3.6.3.12, 3.6.3.14, 3.6.3.15, 3.6.3.16, 3.6.3.17, 3.6.3.18, 3.6.3.19, 3.6.3.2, 3.6.3.20, 3.6.3.21, 3.6.3.22, 3.6.3.23, 3.6.3.24, 3.6.3.25, 3.6.3.26, 3.6.3.27, 3.6.3.28, 3.6.3.29, 3.6.3.3, 3.6.3.30, 3.6.3.31, 3.6.3.32, 3.6.3.33, 3.6.3.34, 3.6.3.35, 3.6.3.36, 3.6.3.37, 3.6.3.38, 3.6.3.39, 3.6.3.4, 3.6.3.40, 3.6.3.41, 3.6.3.42, 3.6.3.43, 3.6.3.44, 3.6.3.46, 3.6.3.47, 3.6.3.48, 3.6.3.49, 3.6.3.5, 3.6.3.50, 3.6.3.51, 3.6.3.52, 3.6.3.53, 3.6.3.54, 3.6.3.6, 3.6.3.7, 3.6.3.8, 3.6.3.9, 3.6.4.1, 3.6.4.10, 3.6.4.11, 3.6.4.12, 3.6.4.13, 3.6.4.2, 3.6.4.3, 3.6.4.4, 3.6.4.5, 3.6.4.6, 3.6.4.7, 3.6.4.8, 3.6.4.9), encoded by k141_2508_24 or k141_64_107.
- ATP + H2O → ADP + H+ + Phosphate in the cytosol. ATP maintenance requirement (EC 3.6.1.15, 3.6.1.3, 3.6.1.5), no gene assigned.
Subsystem: Biomass and maintenance functions

- 5-Carboxy-2-oxohept-3-enedioate + H+ → 2-Hydroxyhepta-2-4-dienedioate + CO2 in the cytosol. OPET decarboxylase, encoded by k141_1002_16.
Subsystem: Aromatic Acid Breakdown

- H+ + Lipoamide + Pyruvate → S-Acetyldihydrolipoamide + CO2 in the cytosol. Pyruvate dehydrogenase (lipoamide) (EC 1.2.4.1), encoded by k141_1839_27.
- S-Acetyldihydrolipoamide + CoA ⇌ Acetyl-CoA + Dihydrolipoamide in the cytosol. Pyruvate dehydrogenase (dihydrolipoamide) reversible (EC 2.3.1.12, 2.3.1.168), encoded by k141_1839_27.
Subsystem: Gluconeogenesis

- Pyridoxamine + Pyruvate ⇌ L-Alanine + Pyridoxal in the cytosol. Pyridoxamine-pyruvic transaminase, no gene assigned.
- O2 + Pyridoxine → Hydrogen peroxide + Pyridoxal in the cytosol. Pyridoxine oxidase (EC 1.1.3.12, 1.4.3.5), encoded by k141_1207_32.
Subsystem: Vitamin B6 metabolism

- H2O + O2 + Phenethylamine → Hydrogen peroxide + Ammonium + Phenylacetaldehyde in the cytosol. Phenethylamine oxidase (EC 1.4.3.21, 1.4.3.22, 1.4.3.4, 1.4.3.6), no gene assigned.
Subsystem: Phenylalanine metabolism

- Phenylethyl alcohol + Pyrroloquinoline-quinone + H+ → Phenylacetaldehyde + Reduced pyrroloquinoline-quinone in the periplasm. PhenylethylalcoholPQQ oxidoreductase, no gene assigned.
Subsystem: Aromatic Compounds Degradation, Phenylacetyl CoA Catabolom

- 47 GDP + Polyphosphate 50 → 47 GTP + Inorganic triphosphate in the cytosol. Polyphosphate utilization  GDP dependent, encoded by k141_2284_24.
- 47 ATP + Inorganic triphosphate ⇌ 47 ADP + Polyphosphate 50 in the cytosol. Polyphosphate kinase  PolyP synthesis, encoded by k141_2284_24.
Subsystem: Inorganic polyphosphates metabolism

- D-4'-Phosphopantothenate + ATP + L-Cysteine → N-((R)-4-Phosphopantothenoyl)-L-cysteine + AMP + H+ + Diphosphate in the cytosol. 4'-Phosphopantothenate:L-cysteine ligase (EC 6.3.2.5), encoded by k141_1559_6.
Subsystem: CoA Biosynthesis

- Alpha-D-Ribose 5-phosphate + Uracil → H2O + Pseudouridine 5 phosphate in the cytosol. Pseudouridylate synthase, encoded by k141_1664_7 or k141_2921_19.
Subsystem: Translation

- 2 Hydrogen peroxide + Pyridoxamine → 2 H2O + Ammonium + 0.5 O2 + Pyridoxal in the cytosol. Pyridoxal oxidase (EC 1.4.3.5), encoded by k141_1207_32.
Subsystem: Pyridoxine Metabolism

- H2O + Raffinose → D-Fructose + Melibiose in the cytosol. Raffinose hydrolyzing enzyme (EC 3.2.1.26), encoded by k141_1207_248.
Subsystem: Raffinose Metabolism

- D-Fructose 6-phosphate + UDPglucose → H+ + Sucrose 6-phosphate + UDP in the cytosol. Sucrose phosphate synthase (EC 2.4.1.14), encoded by k141_938_123.
Subsystem: Glycogen and sucrose metabolism

- Fumarate [extracellular space] + Succinate [cytosol] ⇌ Fumarate [cytosol] + Succinate [extracellular space]. Succinate:fumarate antiporter, encoded by k141_2040_88.
Subsystem: FUM transport

- L-Cysteine + 1-deoxy-D-xylulose + L-Tyrosine → 4-Hydroxy-benzyl alcohol + 4-Methyl-5-(2-hydroxyethyl)-thiazole + CO2 + H2O + 2 H+ + Ammonium + Pyruvate in the cytosol. THZSN, encoded by k141_2921_13.
Subsystem: Thiamin Biosynthesis

- H2O + UDP-N-acetyl-D-glucosamine ⇌ N-Acetyl-D-mannosamine + H+ + UDP in the cytosol. UDP-N-acetyl-D-glucosamine 2-epimerase (Hydrolysis) (EC 3.2.1.183, 5.1.3.14, 5.1.3.7), encoded by k141_3037_23 or k141_318_66 or k141_938_58.
- UDP-N-acetyl-D-glucosamine ⇌ UDP-N-acetyl-D-galactosamine in the cytosol. UDP-N-acetylglucosamine 4-epimerase (EC 5.1.3.2, 5.1.3.7), encoded by k141_1831_15 or k141_2921_42 or k141_938_58.
Subsystem: Aminosugar metabolism